Cardiolipin Biosynthesis CL(20:4(5Z,8Z,11Z,14Z)/18:2(9Z,12Z)/20:2(11Z,14Z)/14:0) (SMP0704297)

Organism: Rattus norvegicus
Category: Metabolite Pathway / Metabolic
Propagated by homology from SMP0242955

Description:
Cardiolipin (CL) is an important component of the inner mitochondrial membrane where it constitutes about 20% of the total lipid composition. It is essential for the optimal function of numerous enzymes that are involved in mitochondrial energy metabolism (Wikipedia). Cardiolipin biosynthesis occurs mainly in the mitochondria, but there also exists an alternative synthesis route for CDP-diacylglycerol that takes place in the endoplasmic reticulum. This second route may supplement this pathway. All membrane-localized enzymes are coloured dark green in the image. First, dihydroxyacetone phosphate (or glycerone phosphate) from glycolysis is used by the cytosolic enzyme glycerol-3-phosphate dehydrogenase [NAD(+)] to synthesize sn-glycerol 3-phosphate. Second, the mitochondrial outer membrane enzyme glycerol-3-phosphate acyltransferase esterifies an acyl-group to the sn-1 position of sn-glycerol 3-phosphate to form 1-acyl-sn-glycerol 3-phosphate (lysophosphatidic acid or LPA). Third, the enzyme 1-acyl-sn-glycerol-3-phosphate acyltransferase converts LPA into phosphatidic acid (PA or 1,2-diacyl-sn-glycerol 3-phosphate) by esterifying an acyl-group to the sn-2 position of the glycerol backbone. PA is then transferred to the inner mitochondrial membrane to continue cardiolipin synthesis. Fourth, magnesium-dependent phosphatidate cytidylyltransferase catalyzes the conversion of PA into CDP-diacylglycerol. Fifth, CDP-diacylglycerol--glycerol-3-phosphate 3-phosphatidyltransferase synthesizes phosphatidylglycerophosphate (PGP). Sixth, phosphatidylglycerophosphatase and protein-tyrosine phosphatase dephosphorylates PGP to form phosphatidylglycerol (PG). Last, cardiolipin synthase catalyzes the synthesis of cardiolipin by transferring a phosphatidyl group from a second CDP-diacylglycerol to PG. It requires a divalent metal cation cofactor.

References:
PMID 15057822, PMID 22673903, PMID 15489334, PMID 15632090